model_r8 (LabFisUFV/lista-GEM), a genome-scale metabolic model of an organism or community that the file does not name: subsystems with one or two reactions
The model file names no subsystems; reactions are grouped by the subsystem or pathway that their identifiers have in BiGG, VMH, KEGG or MetaCyc, so a group may be only a fragment of its pathway.

1. urea carboxylase, EC 3.5.1.54, 6.3.4.6
   ATP + bicarbonate + urea => ADP + H+ + phosphate + urea-1-carboxylic acid  (cytoplasm)
   Genes: ODQ71719.1 or ODQ71781.1 or ODQ73523.1
   Note: Included by getModelFromHomology
2. allophanate hydrolase, EC 3.5.1.54, 6.3.4.6
   3 H+ + H2O + urea-1-carboxylic acid => 2 ammonium + 2 carbon dioxide  (cytoplasm)
   Genes: ODQ71719.1 or ODQ71781.1 or ODQ73523.1
   Note: Included by getModelFromHomology
Subsystem: Atrazine degradation

1. alpha 1,2-mannosyltransferase, EC 2.4.1.-
   beta-D-mannosyldiacetylchitobiosyldiphosphodolichol + GDP-alpha-D-mannose => alpha-D-mannosyl-beta-D-mannosyldiacetylchitobiosyldiphosphodolichol + GDP + H+  (Golgi)
   Genes: ODQ70764.1 or ODQ72059.1 or ODQ72924.1 or ODQ74062.1 or ODQ75406.1 or ODQ75552.1 or ODQ75886.1 or ODQ76450.1
   Note: Included by getModelFromHomology
2. dolichyl-phosphate-mannose--protein mannosyltransferase, EC 2.4.1.109
   dolichyl D-mannosyl phosphate => dolichyl phosphate + H+ + mannan  (endoplasmic reticulum)
   Genes: ODQ72421.1 or ODQ74174.1 or ODQ76592.1
   Note: Included by getModelFromHomology
Subsystem: Other types of O-glycan biosynthesis

1. alpha 1,2-mannosyltransferase, EC 2.4.1.-
   beta-D-mannosyldiacetylchitobiosyldiphosphodolichol + GDP-alpha-D-mannose => alpha-D-mannosyl-beta-D-mannosyldiacetylchitobiosyldiphosphodolichol + GDP + H+  (Golgi)
   Genes: ODQ70764.1 or ODQ72059.1 or ODQ72924.1 or ODQ74062.1 or ODQ75406.1 or ODQ75552.1 or ODQ75886.1 or ODQ76450.1
   Note: Included by getModelFromHomology
2. beta-1,4 mannosyltransferase, EC 2.4.1.142
   GDP-alpha-D-mannose + N,N'-diacetylchitobiosyldiphosphodolichol => beta-D-mannosyldiacetylchitobiosyldiphosphodolichol + GDP  (cytoplasm)
   Genes: ODQ73773.1
   Note: Included by getModelFromHomology
Subsystem: Various types of N-glycan biosynthesis

1. dolichyl-phosphate-mannose--protein mannosyltransferase, EC 2.4.1.109
   dolichyl D-mannosyl phosphate => dolichyl phosphate + H+ + mannan  (endoplasmic reticulum)
   Genes: ODQ72421.1 or ODQ74174.1 or ODQ76592.1
   Note: Included by getModelFromHomology
Subsystem: Mannose type O-glycan biosynthesis

1. glutamate 5-kinase, EC 2.7.2.11
   ATP + L-glutamate => ADP + L-gamma-glutamyl phosphate  (cytoplasm)
   Genes: ODQ73694.1
   Note: Included by getModelFromHomology
2. glutamate-5-semialdehyde dehydrogenase, EC 1.2.1.41
   H+ + L-gamma-glutamyl phosphate + NADPH => L-glutamic 5-semialdehyde + NADP(+) + phosphate  (cytoplasm)
   Genes: ODQ75834.1
   Note: Included by getModelFromHomology
Subsystem: Carbapenem biosynthesis

1. glutamate decarboxylase, EC 4.1.1.15
   H+ + L-glutamate => carbon dioxide + gamma-aminobutyrate  (cytoplasm)
   Genes: ODQ71733.1 or ODQ71976.1
   Note: Included by getModelFromHomology
2. glutamate dehydrogenase (NAD), EC 1.4.1.2
   H2O + L-glutamate + NAD => 2-oxoglutarate + ammonium + H+ + NADH  (cytoplasm)
   Genes: ODQ69918.1
   Note: Included by getModelFromHomology
Subsystem: Taurine and hypotaurine metabolism

1. myo-inositol 1-phosphatase, EC 3.1.3.25
   1D-myo-inositol 1-phosphate + H2O => myo-inositol + phosphate  (cytoplasm)
   Genes: ODQ72932.1
   Note: Included by getModelFromHomology
Subsystem: Phosphatidylinositol signaling system

1. fatty acid oxidation (C18:2)
   octadec-9-ynoyl-CoA + 8 coenzyme A + 8 H2O + 8 NAD + 6 oxygen => 9 acetyl-CoA + 8 H+ + 6 hydrogen peroxide + 8 NADH  (peroxisome)
   Genes: ODQ73567.1
   Note: Included by getModelFromHomology
Subsystem: Fatty acid degradation (peroxisome)

1. acid phosphatase (secreted), EC 3.1.3.2
   H2O + FMN => phosphate + riboflavin  (extracellular)
   Genes: ODQ75372.1
   Note: Identified from homology to Yarrowia lipolytica
Subsystem: Cell cycle - yeast

1. choline phosphate cytididyltransferase, EC 2.7.7.15
   CTP + H+ + choline phosphate => diphosphate + CDP-choline  (cytoplasm)
   Genes: ODQ70423.1
   Note: Identified from homology to Yarrowia lipolytica
2. phosphoethanolamine cytidyltransferase, EC 2.7.7.14
   CTP + H+ + O-phosphoethanolamine => diphosphate + CDP-ethanolamine  (cytoplasm)
   Genes: ODQ72816.1
   Note: Identified from homology to Yarrowia lipolytica
Subsystem: Phosphonate and phosphinate metabolism

1. hydrogen peroxide reductase (thioredoxin), EC 1.11.1.15
   hydrogen peroxide + TRX1 => 2 H2O + TRX1 disulphide  (peroxisome)
   Genes: ODQ73640.1 and ODQ74906.1
   Note: Identified from homology to Yarrowia lipolytica
Subsystem: Sulfur relay system

1. V-ATPase, Golgi, EC 3.1.-.-, 3.6.3.14
   ATP [cytoplasm] + H+ [cytoplasm] + H2O [cytoplasm] => ADP [cytoplasm] + 2 H+ [Golgi] + phosphate [cytoplasm]
   Note: Modeling reaction required for intercellular transport, gene unknown
2. V-ATPase, vacuole, EC 3.1.-.-, 3.6.3.14
   ATP [cytoplasm] + H+ [cytoplasm] + H2O [cytoplasm] => ADP [cytoplasm] + 2 H+ [vacuole] + phosphate [cytoplasm]
   Note: Modeling reaction required for intercellular transport, gene unknown
Subsystem: Phagosome

1. linoleoyl-CoA desaturase (n-C18:2CoA - n-C18:3CoA), ER membrane
   linoleoyl-CoA + H+ + oxygen + NADH => linolenoyl-CoA + 2 H2O + NAD  (endoplasmic reticulum membrane)
   Note: Identified by MENECO to produce biomass components
Subsystem: 1.14.19.1

1. beta-galactosidase, EC 3.2.1.23
   lactose => D-galactose + D-glucose  (cytoplasm)
   Genes: ODQ74454.1
Subsystem: Lactose catabolism

1. cellobiose transport
   cellobiose [extracellular] <=> cellobiose [cytoplasm]
   Genes: ODQ69961.1
Subsystem: Cellobiose catabolism